Gut microbiome atlas model msp_1205, a genome-scale metabolic model of Comamonas kerstersii (metagenomic species pangenome msp_1205): subsystems with one or two reactions
The model file names no subsystems; reactions are grouped by the subsystem or pathway that their identifiers have in BiGG, VMH, KEGG or MetaCyc, so a group may be only a fragment of its pathway.

(aminomethyl)phosphonate degradation
- H2O + PPi => 2 Phosphate + 2 H+ in the cytosol. Pyrophosphate phosphohydrolase (EC 3.6.1.1), no gene assigned.

nylon-6 oligomer degradation
- H2O + N-(6-Aminohexanoyl)-6-aminohexanoate <=> 2 Epsilcapramine in the cytosol. N-(6-Aminohexanoyl)-6-aminohexanoate amidohydrolase (EC 3.5.1.46), no gene assigned.

pyruvate fermentation to acetate and lactate I
- NAD + CoA + Pyruvate => NADH + CO2 + Acetyl-CoA in the cytosol. pyruvate:NAD+ 2-oxidoreductase (CoA-acetylating) (EC 1.2.4.1, 1.8.1.4, 2.3.1.12, 1.2.1.51), no gene assigned.

superoxide radicals degradation
- 2 O2- => O2 + H2O2 in the cytosol. Superoxide:superoxide oxidoreductase (EC 1.15.1.1), no gene assigned.

Galactose metabolism
- UDP-glucose <=> UDP-galactose in the cytosol. UDPglucose 4-epimerase (EC 5.1.3.2), no gene assigned.
- ATP + D-Tagatose 6-phosphate => ADP + D-Tagatose 1,6-biphosphate in the cytosol. ATP:D-tagatose-6-phosphate 1-phosphotransferase (EC 2.7.1.11, 2.7.1.144, 2.7.1.145, 2.7.1.56), no gene assigned.

Carbon fixation pathways in prokaryotes
- Acetyl-CoA + Oxaloacetate => (3S)-Citryl-CoA in the cytosol. (3S)-Citryl-CoA oxaloacetate-lyase (EC 4.1.3.34), no gene assigned.

D-Alanine metabolism
- L-Alanine <=> D-Alanine in the cytosol. L-Alanine racemase (EC 5.1.1.1), no gene assigned.
- ATP + 2 D-Alanine => ADP + Phosphate + H+ + Ala-Ala in the cytosol. D-AlanineD-Alanine ligase (ADP-forming) (EC 6.3.2.4), no gene assigned.

superpathway of chorismate metabolism
- H2O + GTP => Formate + H+ + 7,8-Dihydroneopterin 3'-triphosphate in the cytosol. GTP 7,8-8,9-dihydrolase (EC 3.5.4.16), no gene assigned.

S-methyl-5-thio-alpha-D-ribose 1-phosphate degradation II
- MTTL + O-Acetyl-L-homoserine => Acetate + L-Methionine + H+ in the cytosol. O-Acetyl-L-homoserine acetate-lyase (adding methanethiol) (EC 2.5.1.49, 4.2.99.10), no gene assigned.

Steroid biosynthesis
- 2 Farnesyldiphosphate => PPi + Presqualene diphosphate in the cytosol. Farnesyl-diphosphate:farnesyl-diphosphate farnesyltransferase (EC 2.5.1.21), no gene assigned.
- NADPH + H+ + Presqualene diphosphate => NADP + PPi + Supraene in the cytosol. Presqualene diphosphate:farnesyl-diphosphate farnesyltransferase (EC 2.5.1.21), no gene assigned.

Dioxin degradation
- NADH + O2 + 2 H+ + SALC => H2O + NAD + CO2 + Catechol in the cytosol. salicylate,NADH:oxygen oxidoreductase (1-hydroxylating, (EC 1.14.13.1), no gene assigned.

beta-alanine biosynthesis II
- ATP + CoA + H+ + Propionate => PPi + AMP + Propionyl-CoA in the cytosol. Propanoate:CoA ligase (AMP-forming) (EC 6.2.1.17, 6.2.1.1), no gene assigned.

Starch and sucrose metabolism
- ATP + Glucose-1-phosphate <=> PPi + ADPglucose in the cytosol. ATP:alpha-D-glucose-1-phosphate adenyltransferase (EC 2.7.7.27), no gene assigned.
- beta-D-Glucose 1-phosphate <=> beta-D-Glucose 6-phosphate in the cytosol. beta-D-Glucose 1-phosphate 1,6-phosphomutase (EC 5.4.2.6), no gene assigned.

Carbon fixation in photosynthetic organisms
- D-fructose-6-phosphate + Glyceraldehyde3-phosphate <=> D-Xylulose5-phosphate + D-Erythrose4-phosphate in the cytosol. D-Fructose 6-phosphate:D-glyceraldehyde-3-phosphate glycolaldehyde (EC 2.2.1.1), no gene assigned.
- Sedoheptulose 1,7-bisphosphate <=> Glycerone-phosphate + D-Erythrose4-phosphate in the cytosol. Sedoheptulose 1,7-bisphosphate D-glyceraldehyde-3-phosphate-lyase (EC 4.1.2.13), no gene assigned.

superpathway of (Kdo)2-lipid A biosynthesis
- D-Arabinose5-phosphate <=> D-Ribulose5-phosphate in the cytosol. D-Arabinose-5-phosphate ketol-isomerase (EC 5.3.1.13), no gene assigned.

L-idonate degradation
- NADH + H+ + 5-Dehydrogluconate => NAD + GLCN in the cytosol. D-Gluconate:NAD+ 5-oxidoreductase (EC 1.1.1.69), no gene assigned.
- NADPH + H+ + 5-Dehydrogluconate => NADP + GLCN in the cytosol. D-Gluconate:NADP+ 5-oxidoreductase (EC 1.1.1.69), no gene assigned.

sedoheptulose bisphosphate bypass
- ATP + Sedoheptulose7-phosphate => ADP + Sedoheptulose 1,7-bisphosphate in the cytosol. ATP:Sedoheptulose 7-phosphate 1-phosphotransferase (EC 2.7.1.11), no gene assigned.

L-lysine biosynthesis I
- Pyruvate + L-Aspartate4-semialdehyde => 2 H2O + H+ + Dihydrodipicolinate in the cytosol. L-Aspartate-4-semialdehyde hydro-lyase (adding pyruvate and (EC 4.2.1.52), no gene assigned.

L-cysteine degradation III
- HCN + Mercaptopyruvate <=> Pyruvate + H+ + Thiocyanate in the cytosol. 3-mercaptopyruvate:cyanide sulfurtransferase (EC 2.8.1.2), no gene assigned.

superpathway of seleno-compound metabolism
- O-Acetyl-L-serine + Selenide <=> Acetate + H+ + Selenocysteine in the cytosol. O3-Acetyl-L-serine acetate-lyase (adding hydrogen sulfide) (EC 2.5.1.47), no gene assigned.

arachidonate metabolites biosynthesis
- H2O + Leukotriene C4 <=> L-Glutamate + LTD4 in the cytosol. (5-Glutamyl)-peptide:amino-acid 5-glutamyltransferase (EC 2.3.2.2), no gene assigned.

oleate beta-oxidation (isomerase-dependent, yeast)
- (3Z)-Dodecenoyl-CoA <=> (2E)-Dodecenoyl-CoA in the cytosol. 3-cis-Dodecenoyl-CoA delta3-cis-delta2-trans-isomerase (EC 5.3.3.8), no gene assigned.

Caprolactam degradation
- NADPH + H+ + 6-Oxohexanoate => NADP + 6-Hydroxyhexanoate in the cytosol. 6-Hydroxyhexanoate:NADP+ oxidoreductase (EC 1.1.1.2), no gene assigned.

Ethylbenzene degradation
- CoA + Benzoyl acetyl-CoA => Acetyl-CoA + Benzoyl-CoA in the cytosol. rxn03796 (EC 2.3.1.16, 2.3.1.-), no gene assigned.

Atrazine degradation
- Cyanuric acid + 2-Propanamine => H2O + H+ + N-Isopropylammelide in the cytosol. N-Isopropylammelide isopropylaminohydrolase (EC 3.5.99.4), no gene assigned.
- NH3 + Cyanuric acid => H2O + H+ + Ammelide in the cytosol. N-isopropylammelide isopropylaminohydrolase (EC 3.5.99.4), no gene assigned.

poly(ribitol phosphate) wall teichoic acid biosynthesis I (B. subtilis)
- UDP-N-acetyl-D-mannosamine + Undecaprenyl diphospho N-acetyl-glucosamine <=> UDP + N-Acetyl-beta-D-mannosaminyl-1,4-N-acetyl-D- glucosaminyldiphosphoundecaprenol in the cytosol. UDP-N-acetyl-D-mannosamine:N-acetyl-beta-D- (EC 2.4.1.187), no gene assigned.

acetyl-CoA fermentation to butanoate II
- NADPH + H+ + Acetoacetyl-CoA => NADP + 3-Hydroxybutanoyl-CoA in the cytosol. (S)-3-Hydroxybutanoyl-CoA:NADP+ oxidoreductase (EC 1.1.1.157), no gene assigned.

unsaturated, even numbered fatty acid beta-oxidation
- H2O + Crotonyl-CoA <=> 3-Hydroxybutanoyl-CoA in the cytosol. rxn03874 (EC 4.2.1.17), no gene assigned.

Polycyclic aromatic hydrocarbon degradation
- NADH + O2 + 2 H+ + 1-Hydroxy-2-naphthoate => H2O + NAD + CO2 + 1,2-Naphthalenediol in the cytosol. rxn03906 (EC 1.14.13.1), no gene assigned.

Butirosin and neomycin biosynthesis
- NADH + FMN + H+ => NAD + FMNH2 in the cytosol. FMNH2:NAD+ oxidoreductase (EC 1.5.1.29), no gene assigned.
- NADPH + FMN + H+ => NADP + FMNH2 in the cytosol. FMNH2:NADP+ oxidoreductase (EC 1.5.1.29), no gene assigned.

superpathway of ergosterol biosynthesis I
- NADPH + H+ + 2 Farnesyldiphosphate => NADP + 2 PPi + Supraene in the cytosol. Squalene synthase (EC 2.5.1.21), no gene assigned.

Limonene and pinene degradation
- H2O + cis-2-Methyl-5-isopropylhexa-2,5-dienoyl-CoA <=> 3-Hydroxy-2,6-dimethyl-5-methylene-heptanoyl-CoA in the cytosol. cis-2-Methyl-5-isopropylhexa-2,5-dienoyl-CoA hydro-lyase (EC 4.2.1.17), no gene assigned.
- H2O + trans-2-Methyl-5-isopropylhexa-2,5-dienoyl-CoA <=> 3-Hydroxy-2,6-dimethyl-5-methylene-heptanoyl-CoA in the cytosol. trans-2-Methyl-5-isopropylhexa-2,5-dienoyl-CoA hydro-lyase (EC 4.2.1.17), no gene assigned.

Biosynthesis of ansamycins
- ribose-5-phosphate + Aminofructose 6-phosphate => Sedoheptulose7-phosphate + Iminoerythrose 4-phosphate in the cytosol. sedoheptulose-7-phosphate:D-glyceraldehyde-3-phosphate (EC 2.2.1.1), no gene assigned.

Biosynthesis of vancomycin group antibiotics
- FMN + (S)-4-Hydroxymandelate => FMNH2 + 4-Hydroxybenzoylformate in the cytosol. rxn04482, no gene assigned.

Linoleic acid metabolism
- NADPH + O2 + H+ + Linoleate => H2O + NADP + 9(10)-EpOME in the cytosol. rxn04861 (EC 1.14.14.1), no gene assigned.
- NADPH + O2 + H+ + Linoleate => H2O + NADP + 12(13)-EpOME in the cytosol. rxn04862 (EC 1.14.14.1), no gene assigned.

formaldehyde oxidation II (glutathione-dependent)
- NADP + S-(Hydroxymethyl)glutathione => NADPH + H+ + S-Formylglutathione in the cytosol. S-(hydroxymethyl)glutathione:NADP+ oxidoreductase (EC 1.1.1.284), no gene assigned.

adenosylcobalamin biosynthesis II (aerobic)
- S-Adenosyl-homocysteine + H+ + Precorrin 2 => S-Adenosyl-L-methionine + Precorrin 1 in the cytosol. S-adenosyl-L-methionine:precorrin-1 C-methyltransferase (EC 2.1.1.107), no gene assigned.
- S-Adenosyl-homocysteine + H+ + Precorrin 1 => S-Adenosyl-L-methionine + UroporphyrinogenIII in the cytosol. S-adenosyl-L-methionine:uroporphyrinogen-III C-methyltransferase (EC 2.1.1.107), no gene assigned.

oxalate degradation II
- Oxalate + Formyl-CoA <=> Formate + Oxalyl-CoA in the cytosol. formyl-CoA:oxalate CoA-transferase (EC 2.8.3.16), no gene assigned.

Penicillin and cephalosporin biosynthesis
- H2O + O2 + Cephalosporin C => NH3 + H2O2 + 7-(5-Carboxyl-5-oxopentanyl)aminocephalosporinate in the cytosol. cephalosporin C:oxygen oxidoreductase (deaminating) (EC 1.4.3.3), no gene assigned.
- H2O + Penam => H+ + Penicilloic acid in the cytosol. Penicillin hydrolase (EC 3.5.2.6), no gene assigned.

superpathway of L-arginine and L-ornithine degradation
- 4-Aminobutanal => H2O + 1-Pyrroline in the cytosol. rxn05118 (EC 2.6.1.82), no gene assigned.

long-chain fatty acid activation
- ATP + CoA + H+ + Myristic acid => PPi + AMP + Myristoyl-CoA in the cytosol. fatty-acid--CoA ligase (tetradecanoate) (EC 6.2.1.3), no gene assigned.

N-Glycan biosynthesis
- GDP-mannose + Dolichyl phosphate <=> GDP + Dolichyl phosphate D-mannose in the cytosol. GDPmannose:dolichyl-phosphate O-beta-D-mannosyltransferase (EC 2.4.1.83), no gene assigned.

Glycosphingolipid biosynthesis - ganglio series
- H2O + GM2 => N-Acetyl-D-chondrosamine + GM3 in the cytosol. N-Acetyl-D-galactosaminyl-(N-acetylneuraminyl)-D-galactosyl-D- (EC 3.2.1.52), no gene assigned.

UREA CYCLE
- 2 ATP + NH3 + H2CO3 => 2 ADP + Phosphate + H+ + Carbamoylphosphate in the cytosol. rxn07456 (EC 6.3.5.5), no gene assigned.

vancomycin resistance I
- H2O + Ala-Ala <=> 2 D-Alanine in the cytosol. D-Ala-D-Ala dipeptidase (EC 3.4.13.22, 3.4.17.14), no gene assigned.

Biosynthesis of unsaturated fatty acids
- NADPH + H+ + 3-Oxostearoyl-CoA => NADP + 3-Hydroxystearoyl-CoA in the cytosol. rxn07573 (EC 1.1.1.-), no gene assigned.

Lipoic acid metabolism
- Octanoyl-ACP + Apoprotein => H+ + ACP + Protein N6-(octanoyl)lysine in the cytosol. octanoyl-[acp]:protein N6-octanoyltransferase (EC 2.3.1.181), no gene assigned.
- 2 S-Adenosyl-L-methionine + 2 S + Protein N6-(octanoyl)lysine => 2 L-Methionine + 2 5'-Deoxyadenosine + Protein N6-(lipoyl)lysine in the cytosol. protein N6-(octanoyl)lysine:sulfur sulfurtransferase (EC 2.8.1.8), no gene assigned.

Caffeine metabolism
- NADPH + O2 + H+ + Caffeine => H2O + NADP + Formaldehyde + Paraxanthine in the cytosol. rxn07729 (EC 1.13.12.-, 1.14.14.1), no gene assigned.

heptadecane biosynthesis
- ATP + H+ + ocdca + ACP <=> PPi + AMP + Octadecanoyl-ACP in the cytosol. acyl-[acyl-carrier-protein] synthetase  (n-C18:0) (EC 6.2.1.20), no gene assigned.

9-decynoate biosynthesis
- ATP + H+ + Decanoate + ACP <=> PPi + AMP + Decanoyl-ACP in the cytosol. acyl-[acyl-carrier-protein] synthetase  (n-C10:0) (EC 6.2.1.20), no gene assigned.

superpathway of cytosolic glycolysis (plants), pyruvate dehydrogenase and TCA cycle
- NAD + CoA + 2-Oxoglutarate => NADH + CO2 + Succinyl-CoA in the cytosol. 2-Oxogluterate dehydrogenase (EC 1.2.4.2, 1.8.1.4, 2.3.1.61), no gene assigned.

superpathway of fatty acid biosynthesis II (plant)
- NADH + H+ + (2E)-Hexadecenoyl-[acp] => NAD + Palmitoyl-ACP in the cytosol. enoyl-[acyl-carrier-protein] reductase (NADH) (n-C16:0) (EC 1.3.1.9), no gene assigned.

palmitate biosynthesis I (animals and fungi)
- NADPH + H+ + (2E)-Hexadecenoyl-[acp] => NADP + Palmitoyl-ACP in the cytosol. enoyl-[acyl-carrier-protein] reductase (NADPH) (n-C16:0) (EC 1.3.1.10), no gene assigned.

superpathway of branched chain amino acid biosynthesis
- NADPH + H+ + 2-Aceto-2-hydroxybutanoate => NADP + 2,3-Dihydroxy-3-methylvalerate in the cytosol. ketol-acid reductoisomerase (2-Acetolactate) (EC 1.1.1.86), no gene assigned.

superpathway of methylglyoxal degradation
- D-Lactate + Ubiquinone-8 => Pyruvate + Ubiquinol-8 in the cytosol. D-lactate dehydrogenase (EC 1.1.2.4), no gene assigned.

spermine and spermidine degradation I
- Acetyl-CoA + Spermidine => CoA + H+ + N1-Acetylspermidine in the cytosol. Spermidine acetyltransferase (EC 2.3.1.57), no gene assigned.

superpathway of phospholipid biosynthesis I (bacteria)
- Glycerol-3-phosphate + strcoa => CoA + 1-octadecanoyl-sn-glycerol 3-phosphate in the cytosol. stearoyl-glycerol-3-phosphate O-acyltransferase (EC 2.3.1.15), no gene assigned.

Phosphonate and phosphinate metabolism
- Acetyl-CoA + Demethylphosphinothricin <=> CoA + N-Adpt in the cytosol. acetyl-CoA:demethylphosphinothricin N-acetyltransferase (EC 2.3.1.-, 2.3.1.183), no gene assigned.

sulfide oxidation III (persulfide dioxygenase)
- H2O + O2 + S-Sulfanylglutathione => GSH + Sulfite in the cytosol. S-sulfanylglutathione:oxygen oxidoreductase (EC 1.13.11.18), no gene assigned.

ATP biosynthesis
- ADP [cytosol] + Phosphate [cytosol] + 4 H+ [extracellularC] => H2O [cytosol] + ATP [cytosol] + 3 H+ [cytosol]. ATP synthase (four protons for one ATP) (periplasm) (EC 3.6.3.14, 7.1.2.2), no gene assigned.

L-leucine degradation I
- ADP + Phosphate + Isovaleryl-CoA => ATP + CoA + Isovaleric acid in the cytosol. 4-Methyl-2-oxopentanoate:NAD+ oxidoreductase (EC 1.2.1.25), no gene assigned.